Lactobacillus sp. HMSC073B09 (Tjmoutinho/Lactobacillus): Pyrimidine metabolism
Organism: Lactobacillus sp. HMSC073B09
45 reactions and 37 genes.
The model file names no subsystems; reactions are grouped by the subsystem or pathway that their identifiers have in BiGG, VMH, KEGG or MetaCyc, so a group may be only a fragment of its pathway.

1. ATP:CMP phosphotransferase, EC 2.7.4.14, 2.7.4.25
   ATP + CMP + H+ <-> ADP + CDP  (cytosol)
   Genes: 1739438_._3_._peg_._243

2. 2'-Deoxycytidine diphosphate:oxidized-thioredoxin 2'-oxidoreductase, EC 1.17.4.1
   CDP + trdrd -> H2O + dCDP + trdox  (cytosol)
   Genes: 1739438_._3_._peg_._1154 and 1739438_._3_._peg_._1155 and 1739438_._3_._peg_._1671

3. ATP:dCDP phosphotransferase, EC 2.7.4.6
   ATP + dCDP <-> ADP + dCTP  (cytosol)
   Genes: 1739438_._3_._peg_._1660

4. dCTP aminohydrolase (dUMP-forming), EC 3.5.4.30
   2 H2O + dCTP <-> PPi + NH3 + H+ + dUMP  (cytosol)
   Genes: 1739438_._3_._peg_._1107

5. ATP:deoxyuridine 5'-phosphotransferase, EC 2.7.1.21
   ATP + Deoxyuridine <-> ADP + H+ + dUMP  (cytosol)
   Genes: 1739438_._3_._peg_._565

6. ATP:dUMP phosphotransferase, EC 2.7.4.4, 2.7.4.9
   ATP + H+ + dUMP <-> ADP + dUDP  (cytosol)
   Genes: 1739438_._3_._peg_._2222

7. ATP:dUDP phosphotransferase, EC 2.7.4.6
   ATP + dUDP <-> ADP + dUTP  (cytosol)
   Genes: 1739438_._3_._peg_._1660

8. dUTP nucleotidohydrolase, EC 3.6.1.19, 3.6.1.23
   H2O + dUTP -> PPi + 2 H+ + dUMP  (cytosol)
   Genes: 1739438_._3_._peg_._1862 or 1739438_._3_._peg_._537

9. 5,10-Methylenetetrahydrofolate:dUMP C-methyltransferase, EC 2.1.1.45
   5-10-Methylenetetrahydrofolate + dUMP -> dTMP + Dihydrofolate  (cytosol)
   Genes: 1739438_._3_._peg_._234

10. ATP:thymidine 5'-phosphotransferase, EC 2.7.1.21
   ATP + Thymidine <-> ADP + H+ + dTMP  (cytosol)
   Genes: 1739438_._3_._peg_._565

11. ATP:dTMP phosphotransferase, EC 2.7.4.12, 2.7.4.13, 2.7.4.9
   ATP + H+ + dTMP <-> ADP + dTDP  (cytosol)
   Genes: 1739438_._3_._peg_._1414

12. ATP:dTDP phosphotransferase, EC 2.7.4.6
   ATP + dTDP <-> ADP + TTP  (cytosol)
   Genes: 1739438_._3_._peg_._1660

13. ATP:dCMP phosphotransferase, EC 2.7.4.14, 2.7.4.25
   ATP + H+ + dCMP <-> ADP + dCDP  (cytosol)
   Genes: 1739438_._3_._peg_._243

14. NADPH:oxidized-thioredoxin oxidoreductase, EC 1.6.4.5, 1.8.1.9
   NADPH + H+ + trdox <-> NADP + trdrd  (cytosol)
   Genes: 1739438_._3_._peg_._2021 or 1739438_._3_._peg_._289

15. 2'-Deoxyuridine 5'-triphosphate:oxydized-thioredoxin 2'-oxidoreductase, EC 1.17.4.2
   CTP + trdrd -> H2O + dCTP + trdox  (cytosol)
   Genes: 1739438_._3_._peg_._711

16. 2'-Deoxyuridine 5'-triphosphate:oxydized-thioredoxin 2'-oxidoreductase, EC 1.17.4.2
   UTP + trdrd -> H2O + dUTP + trdox  (cytosol)
   Genes: 1739438_._3_._peg_._711

17. 2'-Deoxyuridine 5'-diphosphate:oxidized-thioredoxin 2'-oxidoreductase, EC 1.17.4.1
   UDP + trdrd -> H2O + dUDP + trdox  (cytosol)
   Genes: 1739438_._3_._peg_._1154 and 1739438_._3_._peg_._1155 and 1739438_._3_._peg_._1671

18. ATP:CDP phosphotransferase, EC 2.7.4.6
   ATP + CDP <-> ADP + CTP  (cytosol)
   Genes: 1739438_._3_._peg_._1660

19. UTP:ammonia ligase(ADP-forming), EC 6.3.4.2
   ATP + NH3 + UTP <-> ADP + Phosphate + CTP + 2 H+  (cytosol)
   Genes: 1739438_._3_._peg_._2365 or 1739438_._3_._peg_._2435

20. dCMP aminohydrolase, EC 3.5.4.12
   H2O + H+ + dCMP -> NH3 + dUMP  (cytosol)
   Genes: 1739438_._3_._peg_._1142

21. (S)-Dihydroorotate amidohydrolase, EC 3.5.2.3
   H2O + S-Dihydroorotate <-> H+ + N-Carbamoyl-L-aspartate  (cytosol)
   Genes: 1739438_._3_._peg_._1169

22. ITP:cytidine 5'-phosphotransferase, EC 2.7.1.48
   ITP + Cytidine <-> CMP + H+ + IDP  (cytosol)
   Genes: 1739438_._3_._peg_._243

23. ITP:uridine 5'-phosphotransferase, EC 2.7.1.48
   ITP + Uridine <-> H+ + IDP + UMP  (cytosol)
   Genes: 1739438_._3_._peg_._2261

24. GTP:uridine 5'-phosphotransferase, EC 2.7.1.48
   GTP + Uridine <-> GDP + H+ + UMP  (cytosol)
   Genes: 1739438_._3_._peg_._2261

25. ATP:UMP phosphotransferase, EC 2.7.4.14, 2.7.4.22, 2.7.4.4
   ATP + H+ + UMP <-> ADP + UDP  (cytosol)
   Genes: 1739438_._3_._peg_._2626 or 1739438_._3_._peg_._2222

26. ATP:uridine 5'-phosphotransferase, EC 2.7.1.48
   ATP + Uridine <-> ADP + H+ + UMP  (cytosol)
   Genes: 1739438_._3_._peg_._2261

27. GTP:cytidine 5'-phosphotransferase, EC 2.7.1.-, 2.7.1.48
   GTP + Cytidine <-> GDP + CMP + H+  (cytosol)
   Genes: 1739438_._3_._peg_._2261

28. 2',3'-Cyclic CMP 3'-nucleotidohydrolase, EC 3.1.4.16
   H2O + 2',3'-Cyclic CMP -> H+ + 3'-CMP  (cytosol)
   Genes: 1739438_._3_._peg_._261

29. 2',3'-Cyclic UMP 3'-nucleotidohydrolase, EC 3.1.4.16
   H2O + 2',3'-Cyclic UMP -> H+ + 3'-UMP  (cytosol)
   Genes: 1739438_._3_._peg_._261

30. hydrogen-carbonate:L-glutamine amido-ligase (ADP-forming, carbamate-phosphorylating), EC 6.3.5.5
   H2O + 2 ATP + L-Glutamine + H2CO3 -> 2 ADP + Phosphate + L-Glutamate + 2 H+ + Carbamoylphosphate  (cytosol)
   Genes: 1739438_._3_._peg_._1170 and 1739438_._3_._peg_._1171

31. Carbamoyl-phosphate:L-aspartate carbamoyltransferase, EC 2.1.3.2
   L-Aspartate + Carbamoylphosphate -> Phosphate + H+ + N-Carbamoyl-L-aspartate  (cytosol)
   Genes: 1739438_._3_._peg_._1168

32. ATP:cytidine 5'-phosphotransferase, EC 2.7.1.-, 2.7.1.213, 2.7.1.48
   ATP + Cytidine <-> ADP + CMP + H+  (cytosol)
   Genes: 1739438_._3_._peg_._2261

33. Deoxycytidine aminohydrolase, EC 3.5.4.14, 3.5.4.5
   H2O + H+ + Deoxycytidine -> NH3 + Deoxyuridine  (cytosol)
   Genes: 1739438_._3_._peg_._1107 or 1739438_._3_._peg_._2231

34. deoxyuridine:orthophosphate 2-deoxy-D-ribosyltransferase, EC 2.4.2.1, 2.4.2.23, 2.4.2.3
   Phosphate + Deoxyuridine <-> Uracil + deoxyribose-1-phosphate  (cytosol)
   Genes: 1739438_._3_._peg_._1000 or 1739438_._3_._peg_._1707

35. uracil hydro-lyase (adding D-ribose 5-phosphate;pseudouridine-5'-phosphate-forming), EC 3.2.-.-, 4.2.1.70
   Uracil + ribose-5-phosphate -> H2O + Pseudouridine 5'-phosphate  (cytosol)
   Genes: 1739438_._3_._peg_._1165 and 1739438_._3_._peg_._249 and 1739438_._3_._peg_._519

36. UMP:diphosphate phospho-alpha-D-ribosyltransferase, EC 2.4.2.9
   Uracil + PRPP -> PPi + H+ + UMP  (cytosol)
   Genes: 1739438_._3_._peg_._1166 and 1739438_._3_._peg_._572

37. Uridine:phosphate alpha-D-ribosyltransferase, EC 2.4.2.2, 2.4.2.3
   Phosphate + Uridine <-> Uracil + Ribose 1-phosphate  (cytosol)
   Genes: 1739438_._3_._peg_._1707

38. Cytidine:orthophosphate alpha-D-ribosyltransferase, EC 2.4.2.2
   Phosphate + Cytidine <-> Cytosine + Ribose 1-phosphate  (cytosol)
   Genes: 1739438_._3_._peg_._1707

39. (S)-dihydroorotate:fumarate oxidoreductase, EC 1.3.3.1, 1.3.98.1
   O2 + S-Dihydroorotate -> H2O2 + Orotate  (cytosol)
   Genes: 1739438_._3_._peg_._2867

40. Orotidine-5'-phosphate:diphosphate phospho-alpha-D-ribosyl-transferase, EC 2.4.2.10
   PRPP + Orotate -> PPi + H+ + Orotidylic acid  (cytosol)
   Genes: 1739438_._3_._peg_._1174 or 1739438_._3_._peg_._2846

41. orotidine-5'-phosphate carboxy-lyase (UMP-forming), EC 4.1.1.23
   H+ + Orotidylic acid -> CO2 + UMP  (cytosol)
   Genes: 1739438_._3_._peg_._1173

42. Cytidine aminohydrolase, EC 3.5.4.5
   H2O + H+ + Cytidine -> NH3 + Uridine  (cytosol)
   Genes: 1739438_._3_._peg_._1107 or 1739438_._3_._peg_._2231

43. ATP:UDP phosphotransferase, EC 2.7.4.6
   ATP + UDP <-> ADP + UTP  (cytosol)
   Genes: 1739438_._3_._peg_._1660

44. UTP:L-glutamine amido-ligase (ADP-forming), EC 6.3.4.2
   H2O + ATP + L-Glutamine + UTP -> ADP + Phosphate + L-Glutamate + CTP + 2 H+  (cytosol)
   Genes: 1739438_._3_._peg_._2365 or 1739438_._3_._peg_._2435

45. UTP:cytidine 5'-phosphotransferase, EC 2.7.1.48
   UTP + Cytidine <-> UDP + CMP + H+  (cytosol)
   Genes: 1739438_._3_._peg_._2261